One subsystem of Path2Models BMID000000141281, a genome-scale metabolic model of Lactococcus garvieae (strain ATCC 49156 / DSM 6783 / NCIMB 13208 / YT-3): 17 reactions and 25 genes.
The model assigns no subsystems; reactions are grouped by the KEGG pathway of their KEGG reaction, so a group may be only a fragment of its pathway. Arrows are two-way because the pipeline did not curate directions.

reaction | equation | compartment | EC | gene rule | PMID
D-fructose-1,6-bisphosphate D-glyceraldehyde-3-phosphate-lyase (glycerone-phosphate-forming) | D-fructofuranose 1,6-bisphosphate(4-) <=> D-glyceraldehyde 3-phosphate + glycerone phosphate | intracellular | 4.1.2.13 | LCGT_1461 or LCGT_1652 or MetaCyc_GH14_1694_MONOMER | -
D-glyceraldehyde-3-phosphate:NAD+ oxidoreductase (phosphorylating) | H(+) + NADH(2-) + 3-phosphonato-D-glyceroyl phosphate(4-) <=> D-glyceraldehyde 3-phosphate + NAD(+) + phosphate | intracellular | 1.2.1.12, 1.2.1.13, 1.2.1.59 | LCGT_1922 | -
D-glyceraldehyde-3-phosphate aldose-ketose-isomerase | glycerone phosphate <=> D-glyceraldehyde 3-phosphate | intracellular | 5.3.1.1 | LCGT_1282 or MetaCyc_GH14_1303_MONOMER | -
Sedoheptulose-7-phosphate:D-glyceraldehyde-3-phosphate glycolaldehyde transferase | sedoheptulose 7-phosphate(2-) + D-glyceraldehyde 3-phosphate <=> D-xylulose 5-phosphate(2-) + D-ribose 5-phosphate | intracellular | 2.2.1.1 | LCGT_0642 or MetaCyc_GH14_657_MONOMER | -
D-ribose-5-phosphate aldose-ketose-isomerase | D-ribulose 5-phosphate(2-) <=> D-ribose 5-phosphate | intracellular | 5.3.1.20, 5.3.1.6 | LCGT_1913 or MetaCyc_GH14_1974_MONOMER | -
D-Ribulose-5-phosphate 3-epimerase | D-xylulose 5-phosphate(2-) <=> D-ribulose 5-phosphate(2-) | intracellular | 5.1.3.1 | LCGT_1664 or MetaCyc_GH14_1706_MONOMER | -
D-Fructose 6-phosphate:D-glyceraldehyde-3-phosphate glycolaldehyde transferase | D-xylulose 5-phosphate(2-) + D-erythrose 4-phosphate(2-) <=> D-glyceraldehyde 3-phosphate + beta-D-fructofuranose 6-phosphate(2-) | intracellular | 2.2.1.1 | LCGT_0642 or MetaCyc_GH14_657_MONOMER | -
D-glyceraldehyde-3-phosphate:NADP+ oxidoreductase (phosphorylating) | H(+) + 3-phosphonato-D-glyceroyl phosphate(4-) + NADPH <=> NADP(+) + D-glyceraldehyde 3-phosphate + phosphate | intracellular | 1.2.1.13, 1.2.1.59 | LCGT_1922 or MetaCyc_GH14_1983_MONOMER | -
D-Xylulose 5-phosphate D-glyceraldehyde-3-phosphate-lyase (adding phosphate; acetyl-phosphate-forming) | H2O + acetyl phosphate(2-) + D-glyceraldehyde 3-phosphate <=> D-xylulose 5-phosphate(2-) + phosphate | intracellular | 4.1.2.22, 4.1.2.9 | - | -
D-Fructose-1,6-bisphosphate 1-phosphohydrolase | H2O + D-fructofuranose 1,6-bisphosphate(4-) <=> beta-D-fructofuranose 6-phosphate(2-) + phosphate | intracellular | 3.1.3.11 | LCGT_1472 or LCGT_1316 or MetaCyc_GH14_1495_MONOMER | -
(S)-malate:NAD+ oxidoreductase (decarboxylating) | NAD(+) + (S)-malate <=> NADH(2-) + CO(2) + pyruvate | intracellular | 1.1.1.38, 1.1.1.39, 1.1.1.40, 4.1.1.3 | LCGT_1018 | -
(S)-malate:NAD+ oxidoreductase | H(+) + NADH(2-) + oxaloacetate <=> NAD(+) + (S)-malate | intracellular | 1.1.1.299, 1.1.1.37, 1.1.1.38 | MetaCyc_GH14_1335_MONOMER | -
ATP:pyruvate,phosphate phosphotransferase | pyruvate + ATP + phosphate <=> H(+) + diphosphate(3-) + AMP + phosphoenolpyruvate | intracellular | 2.7.9.1 | LCGT_1058 or MetaCyc_GH14_1076_MONOMER | -
L-Alanine:2-oxoglutarate aminotransferase | pyruvate + L-glutamate <=> 2-oxoglutarate + L-alanine zwitterion | intracellular | 2.6.1.2 | LCGT_0191 or LCGT_1812 | -
L-Aspartate:2-oxoglutarate aminotransferase | oxaloacetate + L-glutamate <=> 2-oxoglutarate + L-aspartate(1-) | intracellular | 2.6.1.1 | MetaCyc_GH14_1504_MONOMER | -
Sedoheptulose 1,7-bisphosphate D-glyceraldehyde-3-phosphate-lyase | D-erythrose 4-phosphate(2-) + glycerone phosphate <=> sedoheptulose 1,7-bisphosphate(4-) | intracellular | 4.1.2.-, 4.1.2.13 | LCGT_1461 or LCGT_1652 | -
ATP:3-phospho-D-glycerate 1-phosphotransferase | 3-phosphonato-D-glyceroyl phosphate(4-) + ADP <=> 3-phospho-D-glycerate + ATP | intracellular | 2.7.2.3 | LCGT_1823 or MetaCyc_GH14_1868_MONOMER | -

Genes: LCGT_1461, LCGT_1652, MetaCyc_GH14_1694_MONOMER, LCGT_1922, LCGT_1282, MetaCyc_GH14_1303_MONOMER, LCGT_1472, LCGT_1316, MetaCyc_GH14_1495_MONOMER, LCGT_1823, MetaCyc_GH14_1868_MONOMER, LCGT_0642, MetaCyc_GH14_657_MONOMER, LCGT_1913, MetaCyc_GH14_1974_MONOMER, LCGT_1664, MetaCyc_GH14_1706_MONOMER, LCGT_1058, MetaCyc_GH14_1076_MONOMER, LCGT_1018, MetaCyc_GH14_1983_MONOMER, LCGT_0191, LCGT_1812, MetaCyc_GH14_1335_MONOMER, MetaCyc_GH14_1504_MONOMER

Subsystem: Carbon fixation in photosynthetic organisms